A KEGG organism pathway
Organism: Sinorhizobium fredii NGR234 (Prokaryotes > Bacteria > Alphaproteobacteria > Sinorhizobium)
The steps and any description are KEGG's general ones. This genome's genes are matched to them by orthology.

[Reaction sequence 1 (genes listed for only part of it)]
1. Chorismate <=> 4-Hydroxybenzoate. Reaction R01302. No gene is listed for this step.
2. 4-Hydroxybenzoate + all-trans-Polyprenyl diphosphate => 4-Hydroxy-3-polyprenylbenzoate. all-trans-Polyprenyl diphosphate + 4-Hydroxybenzoate <=> 4-Hydroxy-3-polyprenylbenzoate + Diphosphate (R05000, EC 2.5.1.39). Catalysed by 4-hydroxybenzoate polyprenyltransferase: NGR_c04790.
3. 4-Hydroxy-3-polyprenylbenzoate => 2-Polyprenylphenol. 2-Polyprenylphenol + CO2 <=> 4-Hydroxy-3-polyprenylbenzoate (R04985, EC 4.1.1.98). Catalysed by 4-hydroxy-3-polyprenylbenzoate decarboxylase: NGR_c09810; flavin prenyltransferase: ubiX (NGR_b02010).
4. 2-Polyprenylphenol => 2-Polyprenyl-6-hydroxyphenol. Reaction R08768. No gene is listed for this step.
5. 2-Polyprenyl-6-hydroxyphenol => 2-Polyprenyl-6-methoxyphenol. 2-Polyprenyl-6-hydroxyphenol + S-Adenosyl-L-methionine <=> 2-Polyprenyl-6-methoxyphenol + S-Adenosyl-L-homocysteine (R08769, EC 2.1.1.222). Catalysed by 2-polyprenyl-6-hydroxyphenyl methylase / 3-demethylubiquinone-9 3-methyltransferase: ubiG (NGR_c26610).
6. 2-Polyprenyl-6-methoxyphenol => 2-Methoxy-6-all-trans-polyprenyl-1,4-benzoquinol. 2-Polyprenyl-6-methoxyphenol + Oxygen <=> 2-Methoxy-6-all-trans-polyprenyl-1,4-benzoquinol + H2O (R12658, EC 1.14.13.-). Catalysed by 2-octaprenyl-6-methoxyphenol hydroxylase: NGR_c14480, NGR_c31520.
7. 2-Methoxy-6-all-trans-polyprenyl-1,4-benzoquinol => 5-Methoxy-2-methyl-3-(all-trans-polyprenyl)benzene-1,4-diol. S-Adenosyl-L-methionine + 2-Methoxy-6-all-trans-polyprenyl-1,4-benzoquinol <=> S-Adenosyl-L-homocysteine + 5-Methoxy-2-methyl-3-(all-trans-polyprenyl)benzene-1,4-diol (R09737, EC 2.1.1.201). Catalysed by demethylmenaquinone methyltransferase / 2-methoxy-6-polyprenyl-1,4-benzoquinol methylase: ubiE3 (NGR_c37130).
8. 5-Methoxy-2-methyl-3-(all-trans-polyprenyl)benzene-1,4-diol => 3-Demethylubiquinol. Reaction R12067. No gene is listed for this step.
9. 3-Demethylubiquinol => Ubiquinol. S-Adenosyl-L-methionine + 3-Demethylubiquinol <=> S-Adenosyl-L-homocysteine + Ubiquinol (R12657, EC 2.1.1.64). Catalysed by 2-polyprenyl-6-hydroxyphenyl methylase / 3-demethylubiquinone-9 3-methyltransferase: ubiG.

[Further reactions]
- Demethylmenaquinol => Menaquinol. Demethylmenaquinol + S-Adenosyl-L-methionine <=> Menaquinol + S-Adenosyl-L-homocysteine (R09736, EC 2.1.1.163). Catalysed by demethylmenaquinone methyltransferase / 2-methoxy-6-polyprenyl-1,4-benzoquinol methylase: ubiE3.
- Phylloquinone => Phylloquinol. Phylloquinone + NADH + H+ <=> Phylloquinol + NAD+ (R03816, EC 1.6.5.2). Catalysed by NAD(P)H dehydrogenase (quinone): NGR_c36370; NAD(P)H dehydrogenase (quinone): NGR_c14790; NAD(P)H dehydrogenase (quinone): NGR_c19880.
- Menaquinone => Menaquinol. Menaquinone + H+ + NADH <=> Menaquinol + NAD+ (R02964, EC 1.6.5.2). Catalysed by NAD(P)H dehydrogenase (quinone): NGR_c36370; NAD(P)H dehydrogenase (quinone): NGR_c14790; NAD(P)H dehydrogenase (quinone): NGR_c19880.
- 3-(4-Hydroxyphenyl)pyruvate => Homogentisate. 3-(4-Hydroxyphenyl)pyruvate + Oxygen <=> Homogentisate + CO2 (R02521, EC 1.13.11.27). Catalysed by 4-hydroxyphenylpyruvate dioxygenase: NGR_c30010.
- 2-Polyprenyl-6-methoxyphenol + Oxygen <=> 2-Polyprenyl-6-methoxy-1,4-benzoquinone + H2O (R08773, EC 1.14.13.-). Catalysed by 2-octaprenyl-6-methoxyphenol hydroxylase: NGR_c14480, NGR_c31520.
- 2-Polyprenyl-6-methoxy-1,4-benzoquinone + S-Adenosyl-L-methionine <=> 2-Polyprenyl-3-methyl-6-methoxy-1,4-benzoquinone + S-Adenosyl-L-homocysteine (R08774). Catalysed by demethylmenaquinone methyltransferase / 2-methoxy-6-polyprenyl-1,4-benzoquinol methylase: ubiE3.

The pathway described above: Ubiquinone and other terpenoid-quinone biosynthesis - Sinorhizobium fredii NGR234
KEGG pathway rhi00130
Class: Metabolism > Metabolism of cofactors and vitamins
